Glycine, serine and threonine metabolism in an organism or community that the file does not name
Subsystem of SRR9275513.asm1 (Gibbons-Lab/2021_microbiome_course_data), a genome-scale metabolic model of an organism or community that the file does not name. It holds 7 reactions and 6 genes.
The model file names no subsystems; reactions are grouped by the subsystem or pathway that their identifiers have in BiGG, VMH, KEGG or MetaCyc, so a group may be only a fragment of its pathway.

1. CHOLD3
   Choline + NADP+ => Betaine aldehyde + H+ + NADPH  (cytosol)
   Genes: k141_159_22 or k141_161_16

2. Betaine-aldehyde dehydrogenase (BETALDHx), EC 1.2.1.8
   Betaine aldehyde + H2O + NAD+ => Glycine betaine + 2 H+ + NADH  (cytosol)

3. Glycine-cleavage complex (GCCa), EC 1.4.4.2
   Glycine + H+ + Lipoylprotein S2X => S Aminomethyldihydrolipoylprotein CH6NS2X + CO2  (cytosol)
   Genes: k141_14_13

4. 2-Oxobutanoate dehydrogenase, cytosolic (OBDHc)
   2-Oxobutanoate + CoA + NAD+ => CO2 + NADH + Propanoyl-CoA  (cytosol)
   Genes: k141_82_57

5. SERDA
   L-Serine => 2-aminoprop-2-enoate + H2O + H+  (cytosol)
   Genes: k141_96_6

6. APDH
   2-aminoprop-2-enoate + H2O + H+ => Ammonium + Pyruvate  (cytosol)

7. L-serine ammonia-lyase (SER_AL), EC 4.3.1.15, 4.3.1.17, 4.3.1.19
   L-Serine => H+ + Ammonia + Pyruvate  (cytosol)
   Genes: k141_83_2

Genes: k141_159_22, k141_161_16, k141_14_13, k141_82_57, k141_96_6, k141_83_2